A KEGG organism pathway
Organism: Pseudomonas sp. MRSN12121 (Prokaryotes > Bacteria > other Gammaproteobacteria > Pseudomonas)
Projected from a reference pathway through KEGG orthologs, so not all of it need apply to this organism.

Reaction sequence 1
1) Sulfate => Adenylyl sulfate. ATP + Sulfate <=> Diphosphate + Adenylyl sulfate (R00529, EC 2.7.7.4). Catalysed by bifunctional enzyme CysN/CysC: TO66_04800; sulfate adenylyltransferase subunit 2: TO66_04795.
2) Adenylyl sulfate => 3'-Phosphoadenylyl sulfate. ATP + Adenylyl sulfate <=> ADP + 3'-Phosphoadenylyl sulfate (R00509, EC 2.7.1.25). Catalysed by adenylylsulfate kinase: TO66_02530, TO66_12860; bifunctional enzyme CysN/CysC: TO66_04800.
3) 3'-Phosphoadenylyl sulfate => Sulfite. Thioredoxin + 3'-Phosphoadenylyl sulfate <=> Thioredoxin disulfide + Sulfite + Adenosine 3',5'-bisphosphate (R02021, EC 1.8.4.8). Catalysed by phosphoadenosine phosphosulfate reductase: TO66_09510.
4) Sulfite => Hydrogen sulfide. Hydrogen sulfide + 3 NADP+ + 3 H2O <=> Sulfite + 3 NADPH + 3 H+ (R00858, EC 1.8.1.2). Catalysed by sulfite reductase (NADPH) flavoprotein alpha-component: TO66_04405; sulfite reductase (NADPH) hemoprotein beta-component: TO66_14225, TO66_19300.

Further reactions
* Thiosulfate => Tetrathionate. 2 Thiosulfate + 2 Ferricytochrome c <=> Tetrathionate + 2 Ferrocytochrome c (R00029, EC 1.8.2.2). Catalysed by thiosulfate dehydrogenase: TO66_17620.
* Hydrogen sulfide => Sulfur. Hydrogen sulfide + 2 Ferricytochrome c <=> Sulfur + 2 Ferrocytochrome c + 2 H+ (R09499, EC 1.8.2.3). Catalysed by sulfide dehydrogenase [flavocytochrome c] flavoprotein chain: TO66_14415.
* Hydrogen sulfide => L-Cysteine. O-Acetyl-L-serine + Hydrogen sulfide <=> L-Cysteine + Acetate (R00897, EC 2.5.1.47). Catalysed by cysteine synthase: TO66_07495.

Name of this pathway: Sulfur cycle - Pseudomonas sp. MRSN12121
KEGG pathway psem01320
Class: Pathway map

Modules complete in this genome
* Cysteine biosynthesis, serine => cysteine (M00021)
* Assimilatory sulfate reduction, sulfate => H2S (M00176)
